ECOR11_model (tsuruubi/ECORMA): Methionine Metabolism
Organism: an organism or community that the file does not name
17 reactions and 22 genes.
The model file names no subsystems; reactions are grouped by the subsystem or pathway that their identifiers have in BiGG, VMH, KEGG or MetaCyc, so a group may be only a fragment of its pathway.

1. Homoserine O-succinyltransferase, EC 2.3.1.46
   L-Homoserine + Succinyl-CoA → CoA + O-Succinyl-L-homoserine  (cytosol)
   Genes: ECOR11_cds_2351

2. O-succinylhomoserine lyase (L-cysteine), EC 2.5.1.48
   L-Cysteine + O-Succinyl-L-homoserine → L-Cystathionine + H+ + Succinate  (cytosol)
   Genes: ECOR11_cds_3577

3. Cystathionine b-lyase, EC 4.4.1.8
   L-Cystathionine + H2O → L-Homocysteine + Ammonium + Pyruvate  (cytosol)
   Genes: ECOR11_cds_1178 or ECOR11_cds_1366

4. Homocysteine S-methyltransferase, EC 2.1.1.10
   S-Adenosyl-L-methionine + L-Homocysteine → S-Adenosyl-L-homocysteine + H+ + L-Methionine  (cytosol)
   Genes: ECOR11_cds_0594

5. S-adenosylhomocysteine nucleosidase, EC 3.2.2.9
   S-Adenosyl-L-homocysteine + H2O → Adenine + S-Ribosyl-L-homocysteine  (cytosol)
   Genes: ECOR11_cds_0513

6. S-ribosylhomocysteine cleavage enzyme, EC 4.4.1.21
   S-Ribosyl-L-homocysteine → 4,5-dihydroxy-2,3-pentanedione + L-Homocysteine  (cytosol)
   Genes: ECOR11_cds_1479

7. Autoinducer-2 kinase
   ATP + 4,5-dihydroxy-2,3-pentanedione → ADP + (4S)-4-hydroxy-5-phosphonooxypentane-2,3-dione + H+  (cytosol)
   Genes: ECOR11_cds_3827

8. Phospho-AI-2 isomerase
   (4S)-4-hydroxy-5-phosphonooxypentane-2,3-dione → 3-hydroxy-5-phosphonooxypentane-2,4-dione  (cytosol)
   Genes: ECOR11_cds_3820

9. 3-hydroxy-2,4-pentadione 5-phosphate thiolase
   CoA + 3-hydroxy-5-phosphonooxypentane-2,4-dione → Acetyl-CoA + Dihydroxyacetone phosphate  (cytosol)
   Genes: ECOR11_cds_3821

10. 4,5-dihydroxy-2,3-pentanedione cyclization (spontaneous)
   4,5-dihydroxy-2,3-pentanedione → (2R,4S)-2-methyl-2,4-dihydroxydihydrofuran-3-one  (cytosol)
   Genes: none (spontaneous)

11. (2R,4S)-2-methyl-2,3,3,4-tetrahydroxytetrahydrofuran synthesis (spontaneous)
   H2O + (2R,4S)-2-methyl-2,4-dihydroxydihydrofuran-3-one → (2R,4S)-2-methyl-2,3,3,4-tetrahydroxytetrahydrofuran  (cytosol)
   Genes: none (spontaneous)

12. Methionine synthase, EC 2.1.1.13
   5-Methyltetrahydrofolate + L-Homocysteine → H+ + L-Methionine + 5,6,7,8-Tetrahydrofolate  (cytosol)
   Genes: ECOR11_cds_2345 or ECOR11_cds_3415

13. Methionine adenosyltransferase, EC 2.5.1.6
   ATP + H2O + L-Methionine → S-Adenosyl-L-methionine + Phosphate + Diphosphate  (cytosol)
   Genes: ECOR11_cds_3094

14. Cytosine 5 methyltransferase, EC 2.1.1.37
   S-Adenosyl-L-methionine + Cytosine ⇌ 5-Methylcytosine + S-Adenosyl-L-homocysteine + H+  (cytosol)

15. Methionine g lyase, EC 4.4.1.11
   H2O + L-Methionine → 2-Oxobutanoate + Methanethiol + Ammonium  (cytosol)
   Genes: ECOR11_cds_2458

16. L-methionine-S-oxide reductase, EC 1.8.4.13, 1.8.4.14
   L-Methionine Sulfoxide + Reduced thioredoxin → H2O + L-Methionine + Oxidized thioredoxin  (cytosol)
   Genes: ECOR11_cds_0007 or ECOR11_cds_3460 or ECOR11_cds_3725 or ECOR11_cds_3978 or (ECOR11_cds_0007 and ECOR11_cds_2589) or (ECOR11_cds_0007 and ECOR11_cds_3356) or (ECOR11_cds_2589 and ECOR11_cds_3460) or (ECOR11_cds_3356 and ECOR11_cds_3460)

17. L-methionine-R-sulfoxide reductase, EC 1.8.4.14
   L-methionine-R-sulfoxide + Reduced thioredoxin → H2O + L-Methionine + Oxidized thioredoxin  (cytosol)
   Genes: ECOR11_cds_0007 or ECOR11_cds_3460 or ECOR11_cds_3725 or ECOR11_cds_3978 or (ECOR11_cds_0007 and ECOR11_cds_1013) or (ECOR11_cds_0007 and ECOR11_cds_2165) or (ECOR11_cds_1013 and ECOR11_cds_3460) or (ECOR11_cds_2165 and ECOR11_cds_3460)

Genes: ECOR11_cds_0513, ECOR11_cds_3827, ECOR11_cds_1178, ECOR11_cds_1366, ECOR11_cds_0594, ECOR11_cds_2351, ECOR11_cds_3094, ECOR11_cds_2458, ECOR11_cds_2345, ECOR11_cds_3415, ECOR11_cds_0007, ECOR11_cds_3460, ECOR11_cds_3725, ECOR11_cds_3978, ECOR11_cds_2589, ECOR11_cds_3356, ECOR11_cds_1013, ECOR11_cds_2165, ECOR11_cds_3820, ECOR11_cds_3821, ECOR11_cds_1479, ECOR11_cds_3577